Exchange/demand reaction in Lactobacillus paracasei subsp tolerans Lpl14
Subsystem of AGORA2 Lactobacillus paracasei subsp tolerans Lpl14, a genome-scale metabolic model of Lactobacillus paracasei subsp tolerans Lpl14, version 2.01. It holds 176 reactions and 127 genes.
Reactions are grouped by the subsystem they have in other AGORA2 strains.

1. Demand for ATP, Cytosolic
   ATP + H2O -> ADP + H+ + phosphate  (cytoplasm)

2. DNA replication
   -> DNA replication  (cytoplasm)
   Genes: (LPL14_RS10885 or LPL14_RS01210) and LPL14_RS06875 and (LPL14_RS04050 or WP_016368026.1) and LPL14_RS11335 and (WP_003568462.1 or WP_016373296.1 or LPL14_RS01490 or LPL14_RS02195 or LPL14_RS09505 or LPL14_RS09515 or WP_003568458.1) and LPL14_RS09550 and LPL14_RS04085 and LPL14_RS04750 and LPL14_RS07030 and LPL14_RS03930 and (WP_003568453.1 or LPL14_RS09530) and unknown gene and LPL14_RS02915 and (WP_016370010.1 or LPL14_RS09085) and (LPL14_RS04695 or WP_003565341.1) and LPL14_RS04700 and unknown gene and LPL14_RS11305 and LPL14_RS02060 and LPL14_RS09545 and (LPL14_RS09525 or WP_003581640.1) and unknown gene and LPL14_RS04080

3. Protein biosynthesis
   -> Protein biosynthesis  (cytoplasm)
   Genes: LPL14_RS07985 and LPL14_RS08080 and LPL14_RS09025 and LPL14_RS06885 and LPL14_RS03490 and LPL14_RS00865 and LPL14_RS00820 and LPL14_RS08035 and LPL14_RS07995 and LPL14_RS06535 and LPL14_RS08140 and LPL14_RS08015 and LPL14_RS10850 and LPL14_RS12740 and LPL14_RS12845 and LPL14_RS08005 and LPL14_RS07970 and LPL14_RS09000 and LPL14_RS03230 and LPL14_RS10730 and LPL14_RS08095 and (LPL14_RS01060 or WP_016383259.1) and LPL14_RS00825 and LPL14_RS09630 and LPL14_RS07980 and unknown gene and LPL14_RS07990 and LPL14_RS08040 and LPL14_RS08045 and LPL14_RS10600 and LPL14_RS08020 and unknown gene and LPL14_RS13180 and LPL14_RS09500 and (LPL14_RS02910 or WP_003594697.1) and LPL14_RS10725 and (LPL14_RS03700 or LPL14_RS05370) and LPL14_RS13410 and LPL14_RS07005 and LPL14_RS10610 and LPL14_RS08060 and LPL14_RS07935 and LPL14_RS07940 and LPL14_RS10845 and LPL14_RS03870 and LPL14_RS02515 and LPL14_RS12440 and LPL14_RS02730 and LPL14_RS08050 and LPL14_RS13005 and LPL14_RS08055 and LPL14_RS09160 and LPL14_RS09075 and LPL14_RS07965 and LPL14_RS06495 and LPL14_RS09510 and LPL14_RS08000 and LPL14_RS03955 and LPL14_RS06880 and LPL14_RS08145 and LPL14_RS06690 and LPL14_RS01005 and LPL14_RS02470 and LPL14_RS09555 and (LPL14_RS13135 or WP_012491998.1) and LPL14_RS08085 and LPL14_RS06550 and LPL14_RS08995 and LPL14_RS08010 and LPL14_RS00860 and LPL14_RS08025 and LPL14_RS09080 and LPL14_RS07975 and LPL14_RS02565 and LPL14_RS05275 and LPL14_RS10875 and LPL14_RS08030

4. RNA transcription
   -> RNA transcription  (cytoplasm)
   Genes: LPL14_RS14135 and LPL14_RS01000 and unknown genes and LPL14_RS03100 and (LPL14_RS09560 or WP_012492235.1) and (LPL14_RS14140 or WP_016383156.1) and (LPL14_RS07920 or LPL14_RS01385) and (WP_003570369.1 or LPL14_RS09090) and LPL14_RS01380 and LPL14_RS08090 and (WP_016373154.1 or LPL14_RS03925) and LPL14_RS04765

Boundary reactions, cytoplasm, leaves the system: 5-Methylthio-D-ribose; glycolaldehyde; Hydroquinone; Sodium; Biotin; 5-Deoxyadenosine; KDO(2)-lipid IV(A) with laurate; teichuronic acid (GlcA + GalNac, 45 repeating unit).

Boundary reactions, cytoplasm, both ways: 4,5-dihydroxy-2,3-pentanedione; Produced biomass; Peptidoglycan polymer (n-1 subunits).

Boundary reactions, extracellular, both ways: 4-Aminobutanoate; 4-Aminobenzoate; 4-Amino-5-hydroxymethyl-2-methylpyrimidine; 5-Methyltetrahydrofolate; chenodeoxycholate; L-cysteate(1-); Acetate; Acetaldehyde; N-acetyl-D-glucosamine; Adenine; Adenosylcobalamin; D-alanine; L-alanine; L-alanyl-L-aspartate; L-alanyl-L-glutamine; L-alanyl-L-glutamate; L-alanylglycine; L-alanyl-L-histidine; L-alanyl-L-leucine; L-alanyl-L-threonine; Allantoin; L-arabinose; Arbutin; L-arginine; Arsenobetaine; L-asparagine; arsenite; arsenate; L-aspartate; Biotin; butanesulfonate; calcium(2+); Cadmium; cellobiose; L-cysteinylglycine; Choline; Cholate; Choline sulfate; Citrate; Chloride; Carbon dioxide; Co2+; L-Carnitine; cytosine; crotonobetaine; Cu2+; L-cysteine; deoxycholic acid; Dextrin; Gemcitabine; 2,2-Difluorodeoxyuridine; glycochenodeoxycholate; 2-deoxy-D-ribose; ethanesulfonate; Ethanol; Fe2+; Fe3+; Folate; Formate; D-Fructose; galactitol; D-Glucosamine; gamma-butyrobetaine; glycocholate; D-glucose; D-gluconate; L-glutamine; L-glutamate; Glycine; Glycyl-L-asparagine; Glycyl-L-aspartate; glycine betaine; Glycerol; Glycerol 3-phosphate; Gly-Cys; Glycyl-L-glutamine; Glycyl-L-glutamate; Glycylleucine; Glycyl-L-methionine; Glycylphenylalanine; Glycylproline; Glycyl-L-tyrosine; proton; Water; Hydrogen sulfide; hexanesulfonate; Hg2+; L-histidine; L-isoleucine; myo-inositol; Chicory inulin; Isethionic acid; potassium; D-lactate; L-lactate; L-leucine; L-lysine; Maltose; Maltohexaose; maltotriose; D-Mannose; mannotriose (beta-1,4); Melibiose; D-Methionine; L-methionine; L-methionyl-L-alanine; L-methionine-R-sulfoxide; L-Methionine Sulfoxide; magnesium; Mn2+; D-Mannitol; 3-(n-Morpholino)Propanesulfonic Acid; Menaquinone 7; methanesulfonate; Sodium; Nicotinate; Nicotinamide; Ammonium; Nitrate; O2; octadecanoate (n-C18:0); Lead; L-phenylalanine; Protoheme; hydrogenphosphate; (R)-Pantothenate; L-proline; Putrescine; Pyridoxamine; Pyridoxal; Pyridoxine; Ubiquinone-8; D-ribose; Riboflavin; Salicin; D-glucitol; D-serine; L-serine; sulfate; Spermidine; Stachyose; Succinate; Sucrose; sulfoacetate; D-tagatose; Taurine; taurocholate; taurochenodeoxycholate; Taurodeoxycholic acid; 5,6,7,8-Tetrahydrofolate.

Boundary reactions, extracellular, both ways: Thiamin; L-threonine; Trehalose; L-tryptophan; L-tyrosine; uracil; Urea; L-valine; Xanthine; aldehydo-D-xylose; Zinc.

Genes: LPL14_RS10885, LPL14_RS01210, LPL14_RS06875, LPL14_RS04050, WP_016368026.1, LPL14_RS11335, WP_003568462.1, WP_016373296.1, LPL14_RS01490, LPL14_RS02195, LPL14_RS09505, LPL14_RS09515, WP_003568458.1, LPL14_RS09550, LPL14_RS04085, LPL14_RS04750, LPL14_RS07030, LPL14_RS03930, WP_003568453.1, LPL14_RS09530, LPL14_RS02915, WP_016370010.1, LPL14_RS09085, LPL14_RS04695, WP_003565341.1, LPL14_RS04700, LPL14_RS11305, LPL14_RS02060, LPL14_RS09545, LPL14_RS09525, WP_003581640.1, LPL14_RS04080, LPL14_RS07985, LPL14_RS08080, LPL14_RS09025, LPL14_RS06885, LPL14_RS03490, LPL14_RS00865, LPL14_RS00820, LPL14_RS08035, LPL14_RS07995, LPL14_RS06535, LPL14_RS08140, LPL14_RS08015, LPL14_RS10850, LPL14_RS12740, LPL14_RS12845, LPL14_RS08005, LPL14_RS07970, LPL14_RS09000, LPL14_RS03230, LPL14_RS10730, LPL14_RS08095, LPL14_RS01060, WP_016383259.1, LPL14_RS00825, LPL14_RS09630, LPL14_RS07980, LPL14_RS07990, LPL14_RS08040, LPL14_RS08045, LPL14_RS10600, LPL14_RS08020, LPL14_RS13180, LPL14_RS09500, LPL14_RS02910, WP_003594697.1, LPL14_RS10725, LPL14_RS03700, LPL14_RS05370, LPL14_RS13410, LPL14_RS07005, LPL14_RS10610, LPL14_RS08060, LPL14_RS07935, LPL14_RS07940, LPL14_RS10845, LPL14_RS03870, LPL14_RS02515, LPL14_RS12440, LPL14_RS02730, LPL14_RS08050, LPL14_RS13005, LPL14_RS08055, LPL14_RS09160, LPL14_RS09075, LPL14_RS07965, LPL14_RS06495, LPL14_RS09510, LPL14_RS08000, LPL14_RS03955, LPL14_RS06880, LPL14_RS08145, LPL14_RS06690, LPL14_RS01005, LPL14_RS02470, LPL14_RS09555, LPL14_RS13135, WP_012491998.1, LPL14_RS08085, LPL14_RS06550, LPL14_RS08995, LPL14_RS08010, LPL14_RS00860, LPL14_RS08025, LPL14_RS09080, LPL14_RS07975, LPL14_RS02565, LPL14_RS05275, LPL14_RS10875, LPL14_RS08030, LPL14_RS14135, LPL14_RS01000, LPL14_RS03100, LPL14_RS09560, WP_012492235.1, LPL14_RS14140, WP_016383156.1, LPL14_RS07920, LPL14_RS01385, WP_003570369.1, LPL14_RS09090, LPL14_RS01380, LPL14_RS08090, WP_016373154.1, LPL14_RS03925, LPL14_RS04765